AGORA 1.03 Corynebacterium amycolatum SK46: Fatty acid oxidation
Organism: Corynebacterium amycolatum SK46
8 reactions and 4 genes.

- Acetyl-CoA + Butanoyl-CoA <-> 3-Oxohexanoyl-CoA + Coenzyme A in the cytosol. acetyl-CoA C-acyltransferase (butanoyl-CoA) (r) (EC 2.3.1.16, 2.3.1.9), encoded by (g.2252.peg.438 or g.2252.peg.1434 or g.2252.peg.2034) or (g.2252.peg.1699 or g.2252.peg.2034 or g.2252.peg.1434).
- Acetyl-CoA + Hexanoyl-CoA (n-C6:0CoA) <-> 3-Oxooctanoyl-CoA + Coenzyme A in the cytosol. acetyl-CoA C-acyltransferase (hexanoyl-CoA) (r) (EC 2.3.1.9), encoded by g.2252.peg.438 or g.2252.peg.1434 or g.2252.peg.2034.
- Acetyl-CoA + Octanoyl-CoA (n-C8:0CoA) <-> 3-Oxodecanoyl-CoA + Coenzyme A in the cytosol. acetyl-CoA C-acyltransferase (octanoyl-CoA) (r) (EC 2.3.1.16, 2.3.1.9), encoded by g.2252.peg.1434 or g.2252.peg.2034 or g.2252.peg.438.
- Acetyl-CoA + Decanoyl-CoA (n-C10:0CoA) <-> 3-Oxododecanoyl-CoA + Coenzyme A in the cytosol. acetyl-CoA C-acyltransferase (decanoyl-CoA) (r) (EC 2.3.1.9), encoded by g.2252.peg.438 or g.2252.peg.1434 or g.2252.peg.2034.
- Acetyl-CoA + Dodecanoyl-CoA (n-C12:0CoA) <-> 3-Oxotetradecanoyl-CoA + Coenzyme A in the cytosol. acetyl-CoA C-acyltransferase (dodecanoyl-CoA) (r) (EC 2.3.1.16, 2.3.1.9), encoded by g.2252.peg.1434 or g.2252.peg.2034 or g.2252.peg.438.
- Acetyl-CoA + Tetradecanoyl-CoA (n-C14:0CoA) <-> 3-oxopalmitoyl-CoA(4-) + Coenzyme A in the cytosol. acetyl-CoA C-acyltransferase (tetradecanoyl-CoA) (r) (EC 2.3.1.155, 2.3.1.16, 2.3.1.9), encoded by g.2252.peg.438 or g.2252.peg.2034 or g.2252.peg.1434.
- acyl carrier protein + Acetyl-CoA <-> Acetyl-ACP + Coenzyme A in the cytosol. Acetyl Coenzyme A Acp Transacylase (EC 2.3.1.-, 2.3.1.179, 2.3.1.180), no gene assigned.
- acyl carrier protein + Malonyl-CoA <-> Coenzyme A + Malonyl-[acyl-carrier protein] in the cytosol. Malonyl Coenzyme A-Acp Transacylase (EC 2.3.1.-, 2.3.1.0, 2.3.1.39), no gene assigned.

Genes: g.2252.peg.438, g.2252.peg.1434, g.2252.peg.2034, g.2252.peg.1699